One subsystem of model_Tgondii_sampler (BioSystemsUM/merlinv4_paper), a genome-scale metabolic model of Toxoplasma gondii ME49: 5 reactions and 4 genes.

reaction | equation | compartment | EC | gene rule | PMID
Perillyl aldehyde + H2O + NAD+ <=> Perillic acid + NADH + H+ | H2O + NAD+ + Perillyl aldehyde <-> H+ + Perillic acid + NADH | inside | 1.2.1.3 | TGME49_264000 or TGME49_288450 | -
(4R)-7-Hydroxy-4-isopropenyl-7-methyl-2-oxo-oxepanone <=> (3R)-3-Isopropenyl-6-oxoheptanoate | (4R)-7-Hydroxy-4-isopropenyl-7-methyl-2-oxo-oxepanone <-> (3R)-3-Isopropenyl-6-oxoheptanoate | inside | 1.14.13.105 | - | -
(4S)-7-Hydroxy-4-isopropenyl-7-methyl-2-oxo-oxepanone <=> (3S)-3-Isopropenyl-6-oxoheptanoate | (4S)-7-Hydroxy-4-isopropenyl-7-methyl-2-oxo-oxepanone <-> (3S)-3-Isopropenyl-6-oxoheptanoate | inside | 1.14.13.105 | - | -
cis-2-Methyl-5-isopropylhexa-2,5-dienoyl-CoA + H2O <=> 3-Hydroxy-2,6-dimethyl-5-methylene-heptanoyl-CoA | H2O + cis-2-Methyl-5-isopropylhexa-2,5-dienoyl-CoA <-> 3-Hydroxy-2,6-dimethyl-5-methylene-heptanoyl-CoA | inside | 4.2.1.17 | TGME49_242390 or TGME49_317705 | -
trans-2-Methyl-5-isopropylhexa-2,5-dienoyl-CoA + H2O <=> 3-Hydroxy-2,6-dimethyl-5-methylene-heptanoyl-CoA | H2O + trans-2-Methyl-5-isopropylhexa-2,5-dienoyl-CoA <-> 3-Hydroxy-2,6-dimethyl-5-methylene-heptanoyl-CoA | inside | 4.2.1.17 | TGME49_317705 or TGME49_242390 | -

Subsystem: Limonene and pinene degradation